Carotenoid biosynthesis in an organism or community that the file does not name
Subsystem of Chryseobacterium_0 (cgj-tang/MAMBO_MCMC_run), a genome-scale metabolic model of an organism or community that the file does not name. It holds 3 reactions and 1 gene.
The model file names no subsystems; reactions are grouped by the subsystem or pathway that their identifiers have in BiGG, VMH, KEGG or MetaCyc, so a group may be only a fragment of its pathway.

1. Geranylgeranyl-diphosphate:geranylgeranyl-diphosphate, EC 2.5.1.32, 2.5.1.99
   2 Geranylgeranyl diphosphate => PPi + Prephytoene diphosphate  (cytosol_0)
   Genes: kb|g.1984.peg.2705

2. prephytoene diphosphate:geranylgeranyl-diphosphate, EC 2.5.1.32
   Prephytoene diphosphate => PPi + Phytoene  (cytosol_0)
   Genes: kb|g.1984.peg.2705

3. prephytoene diphosphate:geranylgeranyl-diphosphate, EC 2.5.1.32
   Prephytoene diphosphate => PPi + 15-cis-Phytoene  (cytosol_0)
   Genes: kb|g.1984.peg.2705